One subsystem of AGORA2 Escherichia coli O104 H4 str Ec11 4987, a genome-scale metabolic model of Escherichia coli O104 H4 str Ec11 4987, version 2.01: 15 reactions and 19 genes.

reaction | equation | compartment | EC | gene rule | PMID
Erythrose 4-phosphate dehydrogenase | D-Erythrose 4-phosphate + H2O + NAD+ <-> 4-Phospho-D-erythronate + 2 H+ + NADH | cytosol | 1.2.1.72 | 1240763.3.5060.peg | -
Erythronate 4-phosphate (4per) dehydrogenase | 4-Phospho-D-erythronate + NAD+ <-> H+ + NADH + 2-Oxo-3-hydroxy-4-phosphobutanoate | cytosol | 1.1.1.290 | 1240763.3.936_3.peg | -
O-Phospho-4-hydroxy-L-threonine:2-oxoglutarate aminotransferase | L-glutamate + 2-Oxo-3-hydroxy-4-phosphobutanoate <-> 2-Oxoglutarate + O-Phospho-4-hydroxy-L-threonine | cytosol | 2.6.1.52 | 1240763.3.4345.peg | -
4-Hydroxy-L-threonine synthase | H2O + O-Phospho-4-hydroxy-L-threonine -> 4-Hydroxy-L-threonine + phosphate | cytosol | 4.2.3.1 | WP_000781063.1 or BAE69_RS16845 | -
NAD-dependent threonine 4-phosphate dehydrogenase | NAD+ + O-Phospho-4-hydroxy-L-threonine <-> 2-Amino-3-oxo-4-phosphonooxybutyrate + H+ + NADH | cytosol | 1.1.1.262 | 1240763.3.3411_6.peg | -
4-hydroxythreonine-4-phosphate dehydrogenase | 2-Amino-3-oxo-4-phosphonooxybutyrate + H+ -> 3-Amino-2-oxopropyl phosphate + CO2 | cytosol | 1.1.1.262 | WP_000241233.1 or BAE69_RS17095 | -
pyridoxine 5-phosphate synthase | 3-Amino-2-oxopropyl phosphate + 1-deoxy-D-xylulose 5-phosphate -> 2 H2O + H+ + Pyridoxine 5-phosphate + phosphate | cytosol | 2.6.99.2 | 1240763.3.1202.peg | -
Pyridoxine 5-Phosphate Oxidase | O2 + Pyridoxine 5-phosphate -> Hydrogen peroxide + Pyridoxal 5-phosphate | cytosol | 1.4.3.5 | 1240763.3.85.peg | -
Pyridoxal 5-Phosphate Phosphatase | H2O + Pyridoxal 5-phosphate -> phosphate + Pyridoxal | cytosol | 3.1.3.74 | 1240763.3.4138_16.peg | -
Pyridoxal Kinase | ATP + Pyridoxal -> ADP + H+ + Pyridoxal 5-phosphate | cytosol | 2.7.1.35 | 1240763.3.1055_11.peg or 1240763.3.83_11.peg | -
pyridoxine 5-phosphate oxidase (anaerboic | NAD+ + Pyridoxine 5-phosphate -> H+ + NADH + Pyridoxal 5-phosphate | cytosol | 1.4.3.5 | - | -
4-(phosphonooxy)threonine:NAD oxidoreductase | NAD+ + O-Phospho-4-hydroxy-L-threonine <-> 3-Amino-2-oxopropyl phosphate + CO2 + NADH | cytosol | - | WP_000241233.1 or BAE69_RS17095 | -
Pyridoxamine Kinase | ATP + Pyridoxamine -> ADP + H+ + Pyridoxamine 5-phosphate | cytosol | 2.7.1.35 | (BAE69_RS05380 or WP_000789751.1 or BAE69_RS00440) or (WP_000241660.1 or BAE69_RS16840) | -
Pyridoxamine 5-Phosphate Oxidase | H2O + O2 + Pyridoxamine 5-phosphate -> Hydrogen peroxide + Ammonium + Pyridoxal 5-phosphate | cytosol | 1.4.3.5 | BAE69_RS00450 | -
Pyridoxine Kinase | ATP + Pyridoxine -> ADP + H+ + Pyridoxine 5-phosphate | cytosol | 2.7.1.35 | (BAE69_RS05380 or BAE69_RS00440 or WP_000789751.1) or (WP_000241660.1 or BAE69_RS16840) | -

Subsystem: Vitamin B6 metabolism